A KEGG organism pathway
Organism: Pseudomonas aeruginosa NCGM 1900 (Prokaryotes > Bacteria > other Gammaproteobacteria > Pseudomonas) (part 2 of 3)
Derived from the reference map by orthology, which does not show that the pathway is active here.

Further reactions:
- (S)-3-Hydroxybutanoyl-CoA <=> Acetoacetyl-CoA. (S)-3-Hydroxybutanoyl-CoA + NAD+ <=> Acetoacetyl-CoA + NADH + H+ (R01975, EC 1.1.1.35). Catalysed by 3-hydroxyacyl-CoA dehydrogenase / enoyl-CoA hydratase / 3-hydroxybutyryl-CoA epimerase: fadB; 3-hydroxyacyl-CoA dehydrogenase / enoyl-CoA hydratase / 3-hydroxybutyryl-CoA epimerase / enoyl-CoA isomerase: fadB.
- Acetoacetyl-CoA <=> Acetyl-CoA. 2 Acetyl-CoA <=> CoA + Acetoacetyl-CoA (R00238, EC 2.3.1.16, 2.3.1.9). Catalysed by acetyl-CoA C-acetyltransferase: NCGM1900_1043, NCGM1900_3969, atoB (NCGM1900_4486), NCGM1900_4829, yfcY (NCGM1900_5521); acetyl-CoA acyltransferase: NCGM1900_2816, fadA (NCGM1900_3292), phaA (NCGM1900_3369).
- (R)-3-Hydroxybutanoyl-CoA <=> Crotonoyl-CoA. (R)-3-Hydroxybutanoyl-CoA <=> Crotonoyl-CoA + H2O (R03027, EC 4.2.1.55). Catalysed by 3-hydroxybutyryl-CoA dehydratase: phaJ1 (NCGM1900_2978).
- Oxaloacetate + Acetyl-CoA <=> Citrate. Citrate + CoA <=> Acetyl-CoA + H2O + Oxaloacetate (R00351, EC 2.3.3.1, 2.3.3.5). Catalysed by citrate synthase: gltA (NCGM1900_4995); 2-methylcitrate synthase: prpC.
- Isocitrate <=> Oxalosuccinate. Isocitrate + NADP+ <=> Oxalosuccinate + NADPH + H+ (R01899, EC 1.1.1.42). Catalysed by isocitrate dehydrogenase: idh, icd.
- Oxalosuccinate <=> 2-Oxoglutarate. Oxalosuccinate <=> 2-Oxoglutarate + CO2 (R00268, EC 1.1.1.42). Catalysed by isocitrate dehydrogenase: idh, icd.
- 2-Oxoglutarate <=> L-Glutamate. L-Glutamate + NADP+ + H2O <=> 2-Oxoglutarate + Ammonia + NADPH + H+ (R00248, EC 1.4.1.13, 1.4.1.4). Catalysed by glutamate dehydrogenase (NADP+): gdhA (NCGM1900_2428); glutamate synthase (NADPH) large chain: gltB (NCGM1900_5791); glutamate synthase (NADPH) small chain: gltD (NCGM1900_5790).
- 5-Aminopentanoate <=> 5-Oxopentanoate. 5-Aminopentanoate + 2-Oxoglutarate <=> 5-Oxopentanoate + L-Glutamate (R02274, EC 2.6.1.48). Catalysed by 5-aminovalerate/4-aminobutyrate aminotransferase: gabT (NCGM1900_0260).
- 5-Oxopentanoate <=> Glutarate. 5-Oxopentanoate + NAD+ + H2O <=> Glutarate + NADH + H+ (R02401, EC 1.2.1.20). Catalysed by succinate-semialdehyde dehydrogenase / glutarate-semialdehyde dehydrogenase: gabD (NCGM1900_0258).
- Glutaryl-CoA <=> Crotonoyl-CoA. Glutaryl-CoA + Electron-transferring flavoprotein <=> Crotonoyl-CoA + Reduced electron-transferring flavoprotein + CO2 (R02488, EC 1.3.8.6). Catalysed by glutaryl-CoA dehydrogenase: gcdH (NCGM1900_0456).
- Delta1-Piperideine-2-carboxylate <=> L-Pipecolate. L-Pipecolate + NADP+ <=> Delta1-Piperideine-2-carboxylate + NADPH + H+ (R02203, EC 1.5.1.21). Catalysed by delta1-piperideine-2-carboxylate reductase: NCGM1900_1324.
- L-2-Aminoadipate 6-semialdehyde <=> L-2-Aminoadipate (R13037). Catalysed by L-aminoadipate-semialdehyde dehydrogenase: pcd (NCGM1900_1582).
- 2-(1,2-Epoxy-1,2-dihydrophenyl)acetyl-CoA <=> 2-Oxepin-2(3H)-ylideneacetyl-CoA (R09837, EC 5.3.3.18). Catalysed by 2-(1,2-epoxy-1,2-dihydrophenyl)acetyl-CoA isomerase: NCGM1900_5728.
- 3-Oxo-5,6-dehydrosuberyl-CoA <=> 5-Carboxy-2-pentenoyl-CoA. 3-Oxo-5,6-dehydrosuberyl-CoA + CoA <=> 5-Carboxy-2-pentenoyl-CoA + Acetyl-CoA (R09839, EC 2.3.1.223). Catalysed by 2-(1,2-epoxy-1,2-dihydrophenyl)acetyl-CoA isomerase: NCGM1900_5728.
- 5-Carboxy-2-pentenoyl-CoA <=> (3S)-3-Hydroxyadipyl-CoA. 5-Carboxy-2-pentenoyl-CoA + H2O <=> (3S)-3-Hydroxyadipyl-CoA (R06942, EC 4.2.1.17). Catalysed by enoyl-CoA hydratase: fadB, NCGM1900_4945; 3-hydroxyacyl-CoA dehydrogenase / enoyl-CoA hydratase / 3-hydroxybutyryl-CoA epimerase: fadB; 3-hydroxyacyl-CoA dehydrogenase / enoyl-CoA hydratase / 3-hydroxybutyryl-CoA epimerase / enoyl-CoA isomerase: fadB.
- (3S)-3-Hydroxyadipyl-CoA <=> 3-Oxoadipyl-CoA. (3S)-3-Hydroxyadipyl-CoA + NAD+ <=> 3-Oxoadipyl-CoA + NADH + H+ (R06941, EC 1.1.1.157, 1.1.1.35). Catalysed by 3-hydroxybutyryl-CoA dehydrogenase: paaH (NCGM1900_2688), paaH (NCGM1900_4946); 3-hydroxyacyl-CoA dehydrogenase / enoyl-CoA hydratase / 3-hydroxybutyryl-CoA epimerase: fadB; 3-hydroxyacyl-CoA dehydrogenase / enoyl-CoA hydratase / 3-hydroxybutyryl-CoA epimerase / enoyl-CoA isomerase: fadB.
- 3-Oxoadipyl-CoA <=> Succinyl-CoA. Succinyl-CoA + Acetyl-CoA <=> CoA + 3-Oxoadipyl-CoA (R00829, EC 2.3.1.16, 2.3.1.174). Catalysed by acetyl-CoA acyltransferase: NCGM1900_2816, fadA, phaA; 3-oxoadipyl-CoA thiolase: pcaF (NCGM1900_0219).
- Acetate <=> Acetyl-CoA. ATP + Acetate + CoA <=> AMP + Diphosphate + Acetyl-CoA (R00235, EC 6.2.1.1). Catalysed by acetyl-CoA synthetase: acsA (NCGM1900_1835), NCGM1900_3967, acsB (NCGM1900_5463).
- 10-Formyltetrahydrofolate <=> 5,10-Methenyltetrahydrofolate. 5,10-Methenyltetrahydrofolate + H2O <=> 10-Formyltetrahydrofolate + H+ (R01655, EC 3.5.4.9). Catalysed by methylenetetrahydrofolate dehydrogenase (NADP+) / methenyltetrahydrofolate cyclohydrolase: folD (NCGM1900_4765).
- 5,10-Methenyltetrahydrofolate <=> 5,10-Methylenetetrahydrofolate. 5,10-Methylenetetrahydrofolate + NADP+ <=> 5,10-Methenyltetrahydrofolate + NADPH (R01220, EC 1.5.1.5). Catalysed by methylenetetrahydrofolate dehydrogenase (NADP+) / methenyltetrahydrofolate cyclohydrolase: folD.
- 5,10-Methylenetetrahydrofolate <=> 5-Methyltetrahydrofolate. 5-Methyltetrahydrofolate + NAD+ <=> 5,10-Methylenetetrahydrofolate + NADH + H+ (R07168, EC 1.5.1.54). Catalysed by methylenetetrahydrofolate reductase (NADH): metF (NCGM1900_0438).
- Nicotinate <=> 6-Hydroxynicotinate. Nicotinate + H2O + 2 Ferricytochrome <=> 6-Hydroxynicotinate + 2 Ferrocytochrome + 2 H+ (R09473, EC 1.17.2.1). Catalysed by nicotinate dehydrogenase subunit A: NCGM1900_4972; nicotinate dehydrogenase subunit B: NCGM1900_4973.
- p-Cumate <=> cis-2,3-Dihydroxy-2,3-dihydro-p-cumate. p-Cumate + Oxygen + NADH + H+ <=> cis-2,3-Dihydroxy-2,3-dihydro-p-cumate + NAD+ (R05247, EC 1.14.12.25). Catalysed by p-cumate 2,3-dioxygenase subunit alpha: NCGM1900_4398; p-cumate 2,3-dioxygenase subunit beta: NCGM1900_4396.
- 3-Oxopropanoate <=> Acetyl-CoA. 3-Oxopropanoate + CoA + NAD+ <=> Acetyl-CoA + CO2 + NADH + H+ (R00705, EC 1.2.1.18, 1.2.1.27). Catalysed by malonate-semialdehyde dehydrogenase (acetylating) / methylmalonate-semialdehyde dehydrogenase: mmsA (NCGM1900_0121), NCGM1900_2032, mmsA (NCGM1900_2712).
- 3-Oxopropanoate <=> Acetyl-CoA. 3-Oxopropanoate + CoA + NADP+ <=> Acetyl-CoA + CO2 + NADPH + H+ (R00706, EC 1.2.1.18). Catalysed by malonate-semialdehyde dehydrogenase (acetylating) / methylmalonate-semialdehyde dehydrogenase: mmsA, NCGM1900_2032.
- Oxaloacetate <=> Phosphoenolpyruvate. ATP + Oxaloacetate <=> ADP + Phosphoenolpyruvate + CO2 (R00341, EC 4.1.1.49). Catalysed by phosphoenolpyruvate carboxykinase (ATP): pckA (NCGM1900_5987).
- (S)-Malate <=> Pyruvate + CO2. (S)-Malate + NADP+ <=> Pyruvate + CO2 + NADPH + H+ (R00216, EC 1.1.1.40). Catalysed by malate dehydrogenase (oxaloacetate-decarboxylating)(NADP+): maeB (NCGM1900_5801).
- Nitrate <=> Nitrite. Nitrate + Hydroquinone <=> Nitrite + Quinone + H2O (R09497, EC 1.7.5.1). Catalysed by nitrate reductase / nitrite oxidoreductase, alpha subunit: narG; nitrate reductase / nitrite oxidoreductase, beta subunit: narH; nitrate reductase gamma subunit: narI.
- Thiosulfate <=> Tetrathionate. 2 Thiosulfate + 2 Ferricytochrome c <=> Tetrathionate + 2 Ferrocytochrome c (R00029, EC 1.8.2.2). Catalysed by thiosulfate dehydrogenase: NCGM1900_2409, NCGM1900_4048.
- Acetaldehyde <=> Acetate. Acetaldehyde + NAD+ + H2O <=> Acetate + NADH + H+ (R00710, EC 1.2.1.3). Catalysed by aldehyde dehydrogenase (NAD+): pchA (NCGM1900_5640).
- Acetate <=> Acetyl-CoA. ATP + Acetate + CoA <=> ADP + Acetyl-CoA + Orthophosphate (R00229, EC 6.2.1.13). Catalysed by acetate---CoA ligase (ADP-forming): pauA (NCGM1900_1595), NCGM1900_5726.
- Acetaldehyde <=> Acetate. Acetaldehyde + NADP+ + H2O <=> Acetate + NADPH + H+ (R00711, EC 1.2.1.-). Catalysed by aldehyde dehydrogenase: NCGM1900_0941, NCGM1900_4503.
- Glycolate <=> Glyoxylate. Glycolate + NADP+ <=> Glyoxylate + NADPH + H+ (R00465, EC 1.1.1.79). Catalysed by glyoxylate/hydroxypyruvate/2-ketogluconate reductase: NCGM1900_1076.
- Glycolate <=> Glyoxylate. Glycolate + Oxygen <=> Glyoxylate + Hydrogen peroxide (R00475, EC 1.1.3.15). Catalysed by glycolate dehydrogenase FAD-linked subunit: glcD (NCGM1900_6200); glycolate dehydrogenase FAD-binding subunit: glcE (NCGM1900_6199); glycolate dehydrogenase iron-sulfur subunit: glcF (NCGM1900_6198).
- Glycolate <=> Glyoxylate. Glycolate + Acceptor <=> Glyoxylate + Reduced acceptor (R00476, EC 1.1.99.14). Catalysed by glycolate dehydrogenase FAD-linked subunit: glcD; glycolate dehydrogenase FAD-binding subunit: glcE; glycolate dehydrogenase iron-sulfur subunit: glcF.
- Glycolate <=> Glyoxylate. Glycolate + NAD+ <=> Glyoxylate + NADH + H+ (R00717, EC 1.1.1.29). Catalysed by glycerate dehydrogenase: hprA.
- Succinate <=> Succinyl-CoA. Succinyl-CoA + Acetate <=> Acetyl-CoA + Succinate (R10343, EC 2.8.3.18). Catalysed by succinyl-CoA:acetate CoA-transferase: psecoA (NCGM1900_6300).
- Fumarate + Acetoacetate <=> 4-Fumarylacetoacetate. Acetoacetate + Fumarate <=> 4-Fumarylacetoacetate + H2O (R01364, EC 3.7.1.2). Catalysed by fumarylacetoacetase: fahA (NCGM1900_4479).
- (S)-Malate <=> Glyoxylate. (S)-Malate + CoA <=> Acetyl-CoA + H2O + Glyoxylate (R00472, EC 2.3.3.9). Catalysed by malate synthase: glcB (NCGM1900_0494).
- Pyruvate <=> Phosphoenolpyruvate. ATP + Pyruvate <=> ADP + Phosphoenolpyruvate (R00200, EC 2.7.1.40). Catalysed by pyruvate kinase: pykA (NCGM1900_2157), pykF (NCGM1900_5086).
- Phosphonoacetaldehyde <=> Acetaldehyde. Phosphonoacetaldehyde + H2O <=> Acetaldehyde + Orthophosphate (R00747, EC 3.11.1.1). Catalysed by phosphonoacetaldehyde hydrolase: phnX (NCGM1900_5262).
- Pyruvate <=> Acetyl-CoA. Pyruvate + CoA + NAD+ <=> Acetyl-CoA + CO2 + NADH + H+ (R00209, EC 1.2.1.104). Catalysed by pyruvate dehydrogenase E1 component: aceE (NCGM1900_5767); dihydrolipoyl dehydrogenase: lpdV (NCGM1900_4281), lpdG (NCGM1900_4988), lpd3 (NCGM1900_5567); pyruvate dehydrogenase E2 component (dihydrolipoyllysine-residue acetyltransferase): acoC (NCGM1900_0804), aceF (NCGM1900_5769).
- Pyruvate + Succinate semialdehyde <=> 2,4-Dihydroxyhept-2-enedioate. Succinate semialdehyde + Pyruvate <=> 2,4-Dihydroxyhept-2-enedioate (R01647, EC 4.1.2.52). Catalysed by 4-hydroxy-2-oxoheptanedioate aldolase: hpcH (NCGM1900_0832).
- Succinate semialdehyde <=> Succinate. Succinate semialdehyde + NAD+ + H2O <=> Succinate + NADH + H+ (R00713, EC 1.2.1.16). Catalysed by succinate-semialdehyde dehydrogenase / glutarate-semialdehyde dehydrogenase: gabD.
- Succinate semialdehyde <=> Succinate. Succinate semialdehyde + NADP+ + H2O <=> Succinate + NADPH + H+ (R00714, EC 1.2.1.16, 1.2.1.79). Catalysed by succinate-semialdehyde dehydrogenase / glutarate-semialdehyde dehydrogenase: gabD.
- (S)-3-Hydroxybutanoyl-CoA <=> Acetoacetyl-CoA. (S)-3-Hydroxybutanoyl-CoA + NADP+ <=> Acetoacetyl-CoA + NADPH + H+ (R01976, EC 1.1.1.157). Catalysed by 3-hydroxybutyryl-CoA dehydrogenase: paaH.
- 4-Methylcatechol <=> 3-Methyl-cis,cis-hexadienedioate. 4-Methylcatechol + Oxygen <=> 3-Methyl-cis,cis-hexadienedioate (R05299, EC 1.13.11.1). Catalysed by catechol 1,2-dioxygenase: catA.
- 3-Methyl-cis,cis-hexadienedioate <=> 3-Methylmuconolactone (R09229, EC 5.5.1.1). Catalysed by muconate cycloisomerase: catB.
- Adipyl-CoA <=> 5-Carboxy-2-pentenoyl-CoA. Adipyl-CoA + FAD <=> 5-Carboxy-2-pentenoyl-CoA + FADH2 (R06943, EC 1.3.99.-). Catalysed by acyl-CoA dehydrogenase: NCGM1900_4943.
- L-Glutamate <=> L-Glutamine. 2 L-Glutamate + NADP+ <=> L-Glutamine + 2-Oxoglutarate + NADPH + H+ (R00114, EC 1.4.1.13). Catalysed by glutamate synthase (NADPH) large chain: gltB; glutamate synthase (NADPH) small chain: gltD.
- L-Glutamate <=> 2-Oxoglutarate. L-Glutamate + NAD+ + H2O <=> 2-Oxoglutarate + Ammonia + NADH + H+ (R00243, EC 1.4.1.2). Catalysed by glutamate dehydrogenase: gdhB (NCGM1900_3236).
- 2-Oxoglutarate <=> Succinyl-CoA. 2-Oxoglutarate + CoA + NAD+ <=> Succinyl-CoA + CO2 + NADH + H+ (R08549, EC 1.2.1.105). Catalysed by 2-oxoglutarate dehydrogenase E1 component: kgd (NCGM1900_4990); dihydrolipoyl dehydrogenase: lpdV, lpdG, lpd3; 2-oxoglutarate dehydrogenase E2 component (dihydrolipoamide succinyltransferase): sucB (NCGM1900_4989).
- 4-Aminobutanoate <=> Succinate semialdehyde. 4-Aminobutanoate + 2-Oxoglutarate <=> Succinate semialdehyde + L-Glutamate (R01648, EC 2.6.1.19). Catalysed by 5-aminovalerate/4-aminobutyrate aminotransferase: gabT.
- L-Glutamate <=> L-Glutamyl-tRNA(Glu). tRNA(Glu) + L-Glutamate + ATP <=> L-Glutamyl-tRNA(Glu) + Diphosphate + AMP (R05578, EC 6.1.1.17). Catalysed by glutamyl-tRNA synthetase: gltX (NCGM1900_3161).
- L-Glutamyl-tRNA(Glu) <=> (S)-4-Amino-5-oxopentanoate. L-Glutamyl-tRNA(Glu) + NADPH + H+ <=> (S)-4-Amino-5-oxopentanoate + tRNA(Glu) + NADP+ (R04109, EC 1.2.1.70). Catalysed by glutamyl-tRNA reductase: hemA (NCGM1900_5376).
- (S)-4-Amino-5-oxopentanoate <=> 5-Aminolevulinate. 5-Aminolevulinate <=> (S)-4-Amino-5-oxopentanoate (R02272, EC 5.4.3.8). Catalysed by glutamate-1-semialdehyde 2,1-aminomutase: NCGM1900_0872, hemL (NCGM1900_0986), NCGM1900_6382.
- 5-Aminolevulinate <=> Porphobilinogen. 2 5-Aminolevulinate <=> Porphobilinogen + 2 H2O (R00036, EC 4.2.1.24). Catalysed by porphobilinogen synthase: hemB (NCGM1900_6041).
- Porphobilinogen <=> Hydroxymethylbilane. 4 Porphobilinogen + H2O <=> Hydroxymethylbilane + 4 Ammonia (R00084, EC 2.5.1.61). Catalysed by hydroxymethylbilane synthase: hemC (NCGM1900_6059).
- Hydroxymethylbilane <=> Uroporphyrinogen III. Hydroxymethylbilane <=> Uroporphyrinogen III + H2O (R03165, EC 4.2.1.75). Catalysed by uroporphyrinogen-III synthase: hemD (NCGM1900_6058).
- Uroporphyrinogen III <=> Precorrin 2. 2 S-Adenosyl-L-methionine + Uroporphyrinogen III <=> 2 S-Adenosyl-L-homocysteine + Precorrin 2 (R03194, EC 2.1.1.107). Catalysed by uroporphyrin-III C-methyltransferase / precorrin-2 dehydrogenase / sirohydrochlorin ferrochelatase: cysG (NCGM1900_3903); uroporphyrin-III C-methyltransferase: nirE (NCGM1900_0522), cobA (NCGM1900_4785); uroporphyrin-III C-methyltransferase: hemX (NCGM1900_6057).
- Precorrin 2 <=> Sirohydrochlorin. Precorrin 2 + NAD+ <=> Sirohydrochlorin + NADH + H+ (R03947, EC 1.3.1.76). Catalysed by uroporphyrin-III C-methyltransferase / precorrin-2 dehydrogenase / sirohydrochlorin ferrochelatase: cysG.
- Isocitrate <=> Glyoxylate. Isocitrate <=> Succinate + Glyoxylate (R00479, EC 4.1.3.1). Catalysed by isocitrate/methylisocitrate lyase: aceA.
- 3-Phospho-D-glycerate <=> 3-Phosphonooxypyruvate. 3-Phospho-D-glycerate + NAD+ <=> 3-Phosphonooxypyruvate + NADH + H+ (R01513, EC 1.1.1.95). Catalysed by D-3-phosphoglycerate dehydrogenase / 2-oxoglutarate reductase: serA (NCGM1900_0315).
- D-Glyceraldehyde 3-phosphate <=> 3-Phospho-D-glycerate. D-Glyceraldehyde 3-phosphate + NADP+ + H2O <=> 3-Phospho-D-glycerate + NADPH + H+ (R01058, EC 1.2.1.9). Catalysed by glyceraldehyde-3-phosphate dehydrogenase (NADP+): gapB (NCGM1900_4206).
- D-Ribose 5-phosphate <=> 5-Phospho-alpha-D-ribose 1-diphosphate. ATP + D-Ribose 5-phosphate <=> AMP + 5-Phospho-alpha-D-ribose 1-diphosphate (R01049, EC 2.7.6.1). Catalysed by ribose-phosphate pyrophosphokinase: prs (NCGM1900_5381).
- N6-Hydroxy-L-lysine <=> N6-Acetyl-N6-hydroxy-L-lysine. Acetyl-CoA + N6-Hydroxy-L-lysine <=> CoA + N6-Acetyl-N6-hydroxy-L-lysine (R03168, EC 2.3.1.102). Catalysed by acetyl CoA:N6-hydroxylysine acetyl transferase: NCGM1900_4102.
- L-Serine <=> O-Acetyl-L-serine. L-Serine + Acetyl-CoA <=> O-Acetyl-L-serine + CoA (R00586, EC 2.3.1.30). Catalysed by serine O-acetyltransferase: cysE (NCGM1900_1161).
- Hydrogen sulfide + O-Acetyl-L-serine <=> Acetate + L-Cysteine. O-Acetyl-L-serine + Hydrogen sulfide <=> L-Cysteine + Acetate (R00897, EC 2.5.1.47). Catalysed by cysteine synthase: NCGM1900_1547, cysK (NCGM1900_3787).
- L-Serine <=> 5,10-Methylenetetrahydromethanopterin. L-Serine + 5,6,7,8-Tetrahydromethanopterin <=> 5,10-Methylenetetrahydromethanopterin + Glycine + H2O (R09099, EC 2.1.2.1). Catalysed by glycine hydroxymethyltransferase: glyA, glyA2.
- 2-Phospho-D-glycerate <=> 3-Phospho-D-glycerate (R01518, EC 5.4.2.12). Catalysed by 2,3-bisphosphoglycerate-independent phosphoglycerate mutase: pgm (NCGM1900_5889).
- 6-Phospho-D-gluconate <=> 6-Phospho-2-dehydro-D-gluconate. 6-Phospho-D-gluconate + NAD+ <=> 6-Phospho-2-dehydro-D-gluconate + NADH + H+ (R02032, EC 1.1.1.43). Catalysed by phosphogluconate 2-dehydrogenase: kguD (NCGM1900_4267).
- 6-Phospho-D-gluconate <=> 6-Phospho-2-dehydro-D-gluconate. 6-Phospho-D-gluconate + NADP+ <=> 6-Phospho-2-dehydro-D-gluconate + NADPH + H+ (R02034, EC 1.1.1.43). Catalysed by phosphogluconate 2-dehydrogenase: kguD.
- alpha-D-Glucose 6-phosphate <=> beta-D-Fructose 6-phosphate (R02740, EC 5.3.1.9). Catalysed by glucose-6-phosphate isomerase: pgi.
- Toluate <=> cis-1,2-Dihydroxy-4-methylcyclohexa-3,5-diene-1-carboxylate. Toluate + Oxygen + NADPH + H+ <=> cis-1,2-Dihydroxy-4-methylcyclohexa-3,5-diene-1-carboxylate + NADP+ (R05291, EC 1.14.12.-). Catalysed by benzoate/toluate 1,2-dioxygenase subunit alpha: xylX; benzoate/toluate 1,2-dioxygenase subunit beta: xylY; benzoate/toluate 1,2-dioxygenase reductase component: xylZ.
- cis-1,2-Dihydroxy-4-methylcyclohexa-3,5-diene-1-carboxylate <=> 4-Methylcatechol. cis-1,2-Dihydroxy-4-methylcyclohexa-3,5-diene-1-carboxylate + NADP+ <=> 4-Methylcatechol + CO2 + NADPH + H+ (R05293, EC 1.3.1.67). Catalysed by dihydroxycyclohexadiene carboxylate dehydrogenase: benD.
- Homogentisate <=> 4-Maleylacetoacetate. Homogentisate + Oxygen <=> 4-Maleylacetoacetate (R02519, EC 1.13.11.5). Catalysed by homogentisate 1,2-dioxygenase: hmgA (NCGM1900_4478).
- 4-Maleylacetoacetate <=> 4-Fumarylacetoacetate (R03181, EC 5.2.1.2). Catalysed by maleylacetoacetate isomerase: NCGM1900_4057, maiA (NCGM1900_4480).
- 2,5-Dihydroxybenzoate <=> Maleylpyruvate. 2,5-Dihydroxybenzoate + Oxygen <=> Maleylpyruvate (R02656, EC 1.13.11.4). Catalysed by gentisate 1,2-dioxygenase: gtdA (NCGM1900_4060).
- 3-Fumarylpyruvate <=> Fumarate + Pyruvate. 3-Fumarylpyruvate + H2O <=> Fumarate + Pyruvate (R01085, EC 3.7.1.20). Catalysed by fumarylpyruvate hydrolase: NCGM1900_4059.
- 4-Hydroxybenzoate <=> Phenol. 4-Hydroxybenzoate <=> Phenol + CO2 (R01238, EC 4.1.1.61). Catalysed by flavin prenyltransferase: NCGM1900_0944.
- 3,4-Dihydroxybenzoate <=> 3-Carboxy-cis,cis-muconate. 3,4-Dihydroxybenzoate + Oxygen <=> 3-Carboxy-cis,cis-muconate (R01631, EC 1.13.11.3). Catalysed by protocatechuate 3,4-dioxygenase, alpha subunit: pcaG (NCGM1900_0146); protocatechuate 3,4-dioxygenase, beta subunit: pcaH (NCGM1900_0145).
- Formate <=> CO2. Formate + NAD+ <=> H+ + CO2 + NADH (R00519, EC 1.17.1.9). Catalysed by formate dehydrogenase major subunit: fdnG (NCGM1900_5548); formate dehydrogenase iron-sulfur subunit: fdnH (NCGM1900_5547); formate dehydrogenase subunit gamma: fdnI (NCGM1900_5546).
- 4-Hydroxybenzoate <=> 3,4-Dihydroxybenzoate. 4-Hydroxybenzoate + Oxygen + NADPH + H+ <=> 3,4-Dihydroxybenzoate + NADP+ + H2O (R01298, EC 1.14.13.2). Catalysed by p-hydroxybenzoate 3-monooxygenase: pobA (NCGM1900_0238).
- 4-Hydroxybenzoate <=> 4-Hydroxybenzoyl-CoA. 4-Hydroxybenzoyl-CoA + H2O <=> 4-Hydroxybenzoate + CoA (R01301, EC 3.1.2.23). Catalysed by 4-hydroxybenzoyl-CoA thioesterase: ybgC (NCGM1900_1747).
- Benzoate <=> (1R,6S)-1,6-Dihydroxycyclohexa-2,4-diene-1-carboxylate. Benzoate + NADPH + H+ + Oxygen <=> (1R,6S)-1,6-Dihydroxycyclohexa-2,4-diene-1-carboxylate + NADP+ (R05622, EC 1.14.12.10). Catalysed by benzoate/toluate 1,2-dioxygenase subunit alpha: xylX; benzoate/toluate 1,2-dioxygenase subunit beta: xylY; benzoate/toluate 1,2-dioxygenase reductase component: xylZ.
- Formaldehyde <=> Formate. Formaldehyde + NAD+ + H2O <=> Formate + NADH + H+ (R00604, EC 1.2.1.46). Catalysed by glutathione-independent formaldehyde dehydrogenase: NCGM1900_3506, fdhA (NCGM1900_6272).
- S-(Hydroxymethyl)glutathione <=> S-Formylglutathione. S-(Hydroxymethyl)glutathione + NAD+ <=> S-Formylglutathione + NADH + H+ (R06983, EC 1.1.1.284). Catalysed by S-(hydroxymethyl)glutathione dehydrogenase / alcohol dehydrogenase: adhC (NCGM1900_2647), NCGM1900_3514.
- S-Formylglutathione <=> Formate. S-Formylglutathione + H2O <=> Formate + Glutathione (R00527, EC 3.1.2.12). Catalysed by S-formylglutathione hydrolase: NCGM1900_2648, NCGM1900_3517.
- D-Gluconic acid <=> 6-Phospho-D-gluconate. ATP + D-Gluconic acid <=> ADP + 6-Phospho-D-gluconate (R01737, EC 2.7.1.12). Catalysed by gluconokinase: gntK (NCGM1900_4210).
- D-Gluconic acid <=> 2-Keto-D-gluconic acid. D-Gluconic acid + NADP+ <=> 2-Keto-D-gluconic acid + NADPH + H+ (R01739, EC 1.1.1.215). Catalysed by glyoxylate/hydroxypyruvate/2-ketogluconate reductase: NCGM1900_1076.
- 2-Keto-D-gluconic acid <=> 6-Phospho-2-dehydro-D-gluconate. ATP + 2-Keto-D-gluconic acid <=> ADP + 6-Phospho-2-dehydro-D-gluconate (R02658, EC 2.7.1.13). Catalysed by dehydrogluconokinase: kguK (NCGM1900_4269).
- D-Gluconic acid <=> 2-Keto-D-gluconic acid. D-Gluconic acid + FAD <=> 2-Keto-D-gluconic acid + FADH2 (R01741, EC 1.1.99.3). Catalysed by gluconate 2-dehydrogenase alpha chain: gnd (NCGM1900_4265); gluconate 2-dehydrogenase gamma chain: NCGM1900_4266.
- 2-Dehydro-3-deoxy-D-gluconate <=> (4S)-4,6-Dihydroxy-2,5-dioxohexanoate. 2-Dehydro-3-deoxy-D-gluconate + NAD+ <=> (4S)-4,6-Dihydroxy-2,5-dioxohexanoate + NADH + H+ (R01542, EC 1.1.1.127). Catalysed by 2-dehydro-3-deoxy-D-gluconate 5-dehydrogenase: NCGM1900_4304.
- L-Aspartate 4-semialdehyde <=> (2S,4S)-4-Hydroxy-2,3,4,5-tetrahydrodipicolinate. L-Aspartate 4-semialdehyde + Pyruvate <=> (2S,4S)-4-Hydroxy-2,3,4,5-tetrahydrodipicolinate + H2O (R10147, EC 4.3.3.7). Catalysed by 4-hydroxy-tetrahydrodipicolinate synthase: NCGM1900_0214, dapA (NCGM1900_0766), dapA (NCGM1900_1658), NCGM1900_3823.
- 2-Oxohept-3-enedioate <=> 2,4-Dihydroxyhept-2-enedioate. 2-Oxohept-3-enedioate + H2O <=> 2,4-Dihydroxyhept-2-enedioate (R04132, EC 4.2.1.-). Catalysed by 2-oxo-hept-3-ene-1,7-dioate hydratase: hpcG (NCGM1900_0833).
- 3-Hydroxypimeloyl-CoA <=> 3-Oxopimeloyl-CoA. 3-Hydroxypimeloyl-CoA + NAD+ <=> 3-Oxopimeloyl-CoA + NADH + H+ (R05305, EC 1.1.1.35). Catalysed by 3-hydroxyacyl-CoA dehydrogenase / enoyl-CoA hydratase / 3-hydroxybutyryl-CoA epimerase: fadB; 3-hydroxyacyl-CoA dehydrogenase / enoyl-CoA hydratase / 3-hydroxybutyryl-CoA epimerase / enoyl-CoA isomerase: fadB.
- 3-Oxopimeloyl-CoA <=> Glutaryl-CoA. 3-Oxopimeloyl-CoA + CoA <=> Glutaryl-CoA + Acetyl-CoA (R05586, EC 2.3.1.16). Catalysed by acetyl-CoA acyltransferase: NCGM1900_2816, fadA, phaA.
- Xanthine <=> Urate. Xanthine + NAD+ + H2O <=> Urate + NADH + H+ (R02103, EC 1.17.1.4). Catalysed by xanthine dehydrogenase YagR molybdenum-binding subunit: NCGM1900_4552; xanthine dehydrogenase YagS FAD-binding subunit: NCGM1900_4553; xanthine dehydrogenase small subunit: xdhA (NCGM1900_5057); xanthine dehydrogenase large subunit: xdhB (NCGM1900_5058); xanthine dehydrogenase YagT iron-sulfur-binding subunit: NCGM1900_4554.
- 5-Hydroxyisourate <=> 5-Hydroxy-2-oxo-4-ureido-2,5-dihydro-1H-imidazole-5-carboxylate. 5-Hydroxyisourate + H2O <=> 5-Hydroxy-2-oxo-4-ureido-2,5-dihydro-1H-imidazole-5-carboxylate (R06601, EC 3.5.2.17). Catalysed by 5-hydroxyisourate hydrolase: NCGM1900_5064.
- (S)-Allantoin <=> Allantoate. (S)-Allantoin + H2O <=> Allantoate (R02425, EC 3.5.2.5). Catalysed by allantoinase: NCGM1900_5065.
- Allantoate <=> (S)-Ureidoglycolate + Urea. Allantoate + H2O <=> (S)-Ureidoglycolate + Urea (R02422, EC 3.5.3.4). Catalysed by allantoicase: alc (NCGM1900_5067).
- Urea <=> HCO3- + Ammonia. Urea + 2 H2O <=> HCO3- + 2 Ammonia (R13420, EC 3.5.1.5). Catalysed by urease subunit alpha: ureC (NCGM1900_5608); urease subunit beta: ureB (NCGM1900_5607); urease subunit gamma: ureA (NCGM1900_5605).
- Ammonia <=> L-Glutamine. ATP + L-Glutamate + Ammonia <=> ADP + Orthophosphate + L-Glutamine (R00253, EC 6.3.1.2). Catalysed by glutamine synthetase: NCGM1900_0293, spuB (NCGM1900_0295), NCGM1900_2919, NCGM1900_4447, NCGM1900_5012, glnA (NCGM1900_5877), NCGM1900_6367, NCGM1900_6381.
- (S)-Ureidoglycine <=> (S)-Ureidoglycolate. (S)-Ureidoglycine + H2O <=> (S)-Ureidoglycolate + Ammonia (R05554, EC 3.5.3.26). Catalysed by (S)-ureidoglycine aminohydrolase: ylbA (NCGM1900_1455).
- Acrylic acid <=> Propenoyl-CoA. Acetyl-CoA + Acrylic acid <=> Acetate + Propenoyl-CoA (R05509, EC 2.8.3.12). Catalysed by glutaconate CoA-transferase, subunit A: catI (NCGM1900_0217); glutaconate CoA-transferase, subunit B: pcaJ (NCGM1900_0218).
- Acrylic acid <=> Acrylamide. Acrylic acid + Ammonia <=> Acrylamide + H2O (R05551, EC 3.5.1.4). Catalysed by amidase: NCGM1900_0793, NCGM1900_2064, NCGM1900_2170, amiE (NCGM1900_2909).
- 3'-Phosphoadenylyl sulfate <=> Adenylyl sulfate. 3'-Phosphoadenylyl sulfate + H2O <=> Adenylyl sulfate + Orthophosphate (R00508, EC 3.1.3.7). Catalysed by 3'(2'), 5'-bisphosphate nucleotidase: cysQ (NCGM1900_5967).

The pathway described above: Microbial metabolism in diverse environments - Pseudomonas aeruginosa NCGM 1900
KEGG pathway paeb01120
